One subsystem of AGORA2 Escherichia coli O104 H4 str Ec12 0466, a genome-scale metabolic model of Escherichia coli O104 H4 str Ec12 0466, version 2.01: 5 reactions and 3 genes.

1. GD1b synthase
   CMP-N-acetyl-beta-neuraminate(2-) + ganglioside GM1 ⇌ CMP + GD1b + H+  (cytosol)
   Genes: AK818_RS21105 or WP_000347235.1

2. GD2 synthase
   N-Acetyl-D-galactosaminyl-1,4-beta-N-acetylneuraminyl-2,3-alpha-D- galactosyl-1,4-beta-D-glucosylceramide + CMP-N-acetyl-beta-neuraminate(2-) ⇌ CMP + GD2 + H+  (cytosol)
   Genes: WP_000347235.1 or AK818_RS21105

3. GQ1 synthase
   CMP-N-acetyl-beta-neuraminate(2-) + GT1a ⇌ CMP + GQ1 + H+  (cytosol)
   Genes: WP_000347235.1 or AK818_RS21105

4. GT1b synthase
   CMP-N-acetyl-beta-neuraminate(2-) + N-acetylneuraminosyl-D-galactosyl-N-acetyl-D-galactosaminyl-(N-acetylneuraminosyl)-D-galactosyl-D-glucosylceramide dianion ⇌ CMP + GT1b + H+  (cytosol)
   Genes: AK818_RS21105 or WP_000347235.1

5. Sialidase, Cytosol (Neu2)
   GT1b + H2O → N-acetylneuraminate + GD1b  (cytosol)
   Genes: WP_000871517.1

Genes: AK818_RS21105, WP_000347235.1, WP_000871517.1

Subsystem: O-glycan degradation